Glycerolipid metabolism in Alicyclobacillus acidocaldarius (strain Tc-4-1)
Subsystem of Path2Models BMID000000140849, a genome-scale metabolic model of Alicyclobacillus acidocaldarius (strain Tc-4-1). It holds 11 reactions and 10 genes.
The model assigns no subsystems; reactions are grouped by the KEGG pathway of their KEGG reaction, so a group may be only a fragment of its pathway. Arrows are two-way because the pipeline did not curate directions.

reaction | equation | compartment | EC | gene rule | PMID
ATP:(R)-glycerate 3-phosphotransferase | H(+) + 3-phospho-D-glycerate + ADP ⇌ D-glycerate + ATP | intracellular | 2.7.1.31 | TC41_2573 | -
D-Glyceraldehyde:NAD+ oxidoreductase | H2O + D-glyceraldehyde + NAD(+) ⇌ 2 H(+) + NADH(2-) + D-glycerate | intracellular | 1.2.1.3 | TC41_0430 | -
UDP-6-sulfo-6-deoxyglucose sulfohydrolase | H2O + UDP-alpha-D-6-sulfoquinovose ⇌ UDP-D-glucose(2-) + HSO(3)(-) | intracellular | 3.13.1.1 | TC41_1261 | -
UDPglucose:1,2-diacylglycerol 3-D-glucosyltransferase | H(+) + UDP + 3-D-Glucosyl-1,2-diacylglycerol ⇌ UDP-D-glucose(2-) + 1,2-diacyl-sn-glycerol | intracellular | 2.4.1.157 | TC41_2011 | -
ATP:1,2-diacylglycerol 3-phosphotransferase | H(+) + a 1,2-diacylglycerol-3-phosphate + ADP ⇌ ATP + 1,2-diacyl-sn-glycerol | intracellular | 2.7.1.107 | TC41_2094 | -
1,2-diacyl-sn-glycerol 3-phosphate phosphohydrolase | 1,2-diacyl-sn-glycerol + phosphate ⇌ a 1,2-diacylglycerol-3-phosphate + H2O | intracellular | 3.1.3.4, 3.1.3.81 | TC41_2094 | -
acyl-CoA:1-acyl-sn-glycerol-3-phosphate 2-O-acyltransferase | a 1,2-diacylglycerol-3-phosphate + CoA ⇌ 1-acyl-sn-glycerol 3-phosphate + acyl-CoA | intracellular | 2.3.1.51 | TC41_1601 | -
acyl-CoA:sn-glycerol-3-phosphate 1-O-acyltransferase | CoA + 1-acyl-sn-glycerol 3-phosphate ⇌ acyl-CoA + sn-glycerol 3-phosphate(2-) | intracellular | 2.3.1.15 | TC41_1270 or TC41_1596 | -
ATP:glycerol 3-phosphotransferase | H(+) + sn-glycerol 3-phosphate(2-) + ADP ⇌ ATP + alditol | intracellular | 2.7.1.30 | TC41_0072 | -
sn-glycerol-3-phosphate phosphohydrolase | H2O + sn-glycerol 3-phosphate(2-) ⇌ alditol + phosphate | intracellular | 3.1.3.21 | TC41_0072 | -
Digalactosyl-diacylglycerol galactohydrolase | 3-[alpha-D-galactosyl-(1->6)-beta-D-galactosyl]-1,2-diacyl-sn-glycerol + H2O ⇌ D-galactopyranose + 1,2-diacyl-3-beta-D-galactosyl-sn-glycerol | intracellular | 3.2.1.22 | TC41_0766 | -